Glycerophospholipid metabolism in an organism or community that the file does not name
Subsystem of E. coli iJR904 (bioasp/meneco-pp), a genome-scale metabolic model of an organism or community that the file does not name. It holds 155 reactions.
The model file names no subsystems; reactions are grouped by the subsystem or pathway that their identifiers have in BiGG, VMH, KEGG or MetaCyc, so a group may be only a fragment of its pathway.

1. 2-acyl-glycerophospho-ethanolamine acyltransferase (n-C16:0), EC 2.3.1.40
   2-Acyl-sn-glycero-3-phosphoethanolamine (n-C16:0) + ATP C10H12N5O13P3 + Hexadecanoate (n-C16:0) => Phosphatidylethanolamine (dihexadecanoyl, n-C16:0) + Diphosphate + AMP C10H12N5O7P  (cytosol)

2. 2-acyl-glycerophospho-glycerol acyltransferase (n-C16:0)
   2-Acyl-sn-glycero-3-phosphoglycerol (n-C16:0) + ATP C10H12N5O13P3 + Hexadecanoate (n-C16:0) => Phosphatidylglycerol (dihexadecanoyl, n-C16:0) + Diphosphate + AMP C10H12N5O7P  (cytosol)

3. Lysophospholipase L2 (acyltransferase, 2-acyl-glycerophosphoethanolamine, n-C16:0)
   2-Acyl-sn-glycero-3-phosphoethanolamine (n-C16:0) + Phosphatidylglycerol (dihexadecanoyl, n-C16:0) => Sn-Glycero-3-phosphoethanolamine + Acyl phosphatidylglycerol (n-C16:0)  (cytosol)

4. Acyl-(acyl carrier protein):phosphate acyltransferase (C12:0)
   Dodecanoyl-ACP (n-C12:0ACP) + H+ + Phosphate => ACP + Dodecanoly-phosphate (n-C12:0)  (cytosol)

5. Acyl-phosphate:glycerol-3-phosphate acyltransferase (C12:0)
   Dodecanoly-phosphate (n-C12:0) + Glycerol 3-phosphate => H+ + Phosphate + 1-dodecanoyl-sn-glycerol 3-phosphate  (cytosol)

6. 1-tetradecanoyl-sn-glycerol 3-phosphate O-acyltransferase (n-C12:0), EC 2.3.1.51
   1-dodecanoyl-sn-glycerol 3-phosphate + Dodecanoyl-ACP (n-C12:0ACP) => ACP + 1,2-didodecanoyl-sn-glycerol 3-phosphate  (cytosol)

7. Phosphatidate phosphatase (n-C12:0)
   H2O + 1,2-didodecanoyl-sn-glycerol 3-phosphate => 1,2-Diacyl-sn-glycerol (didodecanoyl, n-C12:0) + Phosphate  (cytosol)

8. Diacylglycerol kinase (n-C12:0)
   1,2-Diacyl-sn-glycerol (didodecanoyl, n-C12:0) + ATP C10H12N5O13P3 => ADP C10H12N5O10P2 + H+ + 1,2-didodecanoyl-sn-glycerol 3-phosphate  (cytosol)

9. Acylphosphatase (C12:0)
   Dodecanoly-phosphate (n-C12:0) + H2O => Dodecanoate (n-C12:0) + 2 H+ + Phosphate  (cytosol)

10. 2-acyl-glycerophospho-ethanolamine acyltransferase (n-C12:0)
   2-Acyl-sn-glycero-3-phosphoethanolamine (n-C12:0) + ATP C10H12N5O13P3 + Dodecanoate (n-C12:0) => Diphosphate + AMP C10H12N5O7P + Phosphatidylethanolamine (didodecanoyl, n-C12:0)  (cytosol)

11. 2-acyl-glycerophospho-glycerol acyltransferase (n-C12:0)
   2-Acyl-sn-glycero-3-phosphoglycerol (n-C12:0) + ATP C10H12N5O13P3 + Dodecanoate (n-C12:0) => Phosphatidylglycerol (didodecanoyl, n-C12:0) + Diphosphate + AMP C10H12N5O7P  (cytosol)

12. Lysophospholipase L2 (acyltransferase, 2-acyl-glycerophosphoethanolamine, n-C12:0)
   2-Acyl-sn-glycero-3-phosphoethanolamine (n-C12:0) + Phosphatidylglycerol (didodecanoyl, n-C12:0) => Sn-Glycero-3-phosphoethanolamine + Acyl phosphatidylglycerol (n-C12:0)  (cytosol)

13. Lysophospholipase L2 (acyltransferase, 2-acyl-glycerophosphoglycerol, n-C12:0)
   2-Acyl-sn-glycero-3-phosphoglycerol (n-C12:0) + Phosphatidylglycerol (didodecanoyl, n-C12:0) => Glycerophosphoglycerol + Acyl phosphatidylglycerol (n-C12:0)  (cytosol)

14. Glycerophosphodiester phosphodiesterase (Glycerophosphoglycerol), EC 3.1.4.46
   Glycerophosphoglycerol + H2O => H+ + Glycerol 3-phosphate + Glycerol  (cytosol)

15. Acyl-phosphate:glycerol-3-phosphate acyltransferase (C14:0)
   Glycerol 3-phosphate + Tetradecanoyl-phosphate (n-C14:0) => 1-tetradecanoyl-sn-glycerol 3-phosphate + H+ + Phosphate  (cytosol)

16. 1-tetradecanoyl-sn-glycerol 3-phosphate O-acyltransferase (n-C14:0), EC 2.3.1.51
   1-tetradecanoyl-sn-glycerol 3-phosphate + Myristoyl-ACP (n-C14:0ACP) => 1,2-ditetradecanoyl-sn-glycerol 3-phosphate + ACP  (cytosol)

17. Acyl-phosphate:glycerol-3-phosphate acyltransferase (C14:1)
   Glycerol 3-phosphate + Tetradecanoyl-phosphate (n-C14:1) => H+ + Phosphate + 1-tetradec-7-enoyl-sn-glycerol 3-phosphate  (cytosol)

18. 1-tetradec-7-enoyl-sn-glycerol 3-phosphate O-acyltransferase (n-C14:1), EC 2.3.1.51
   1-tetradec-7-enoyl-sn-glycerol 3-phosphate + Cis-tetradec-7-enoyl-[acyl-carrier protein] (n-C14:1) => 1,2-ditetradec-7-enoyl-sn-glycerol 3-phosphate + ACP  (cytosol)

19. CDP-diacylglycerol synthetase (n-C14:1), EC 2.7.7.41
   CTP C9H12N3O14P3 + H+ + 1,2-ditetradec-7-enoyl-sn-glycerol 3-phosphate => CDP-1,2-ditetradec-7-enoylglycerol + Diphosphate  (cytosol)

20. CDP-Diacylglycerol pyrophostatase (n-C14:1), EC 3.6.1.26
   CDP-1,2-ditetradec-7-enoylglycerol + H2O => 2 H+ + 1,2-ditetradec-7-enoyl-sn-glycerol 3-phosphate + CMP C9H12N3O8P  (cytosol)

21. Phosphatidylserine syntase (n-C14:1)
   CDP-1,2-ditetradec-7-enoylglycerol + ser-L => H+ + Phosphatidylserine (ditetradec-7-enoyl, n-C14:1) + CMP C9H12N3O8P  (cytosol)

22. Acyl-phosphate:glycerol-3-phosphate acyltransferase (C16:0)
   Glycerol 3-phosphate + Hexadecanoyl-phosphate (n-C16:0) => H+ + Phosphate + 1-hexadecanoyl-sn-glycerol 3-phosphate  (cytosol)

23. Glycerol-3-phosphate acyltransferase (C12:0), EC 2.3.1.15
   Dodecanoyl-ACP (n-C12:0ACP) + Glycerol 3-phosphate => ACP + 1-dodecanoyl-sn-glycerol 3-phosphate  (cytosol)

24. Glycerol-3-phosphate acyltransferase (C16:0), EC 2.3.1.15
   Glycerol 3-phosphate + Palmitoyl-ACP (n-C16:0ACP) => ACP + 1-hexadecanoyl-sn-glycerol 3-phosphate  (cytosol)

25. Glycerol-3-phosphate acyltransferase (C18:0), EC 2.3.1.15
   Glycerol 3-phosphate + Octadecanoyl-ACP (n-C18:0ACP) => 1-octadecanoyl-sn-glycerol 3-phosphate + ACP  (cytosol)

26. Phosphatidylglycerol synthase (n-C16:1), EC 2.7.8.5
   CDP-1,2-dihexadec-9-enoylglycerol + Glycerol 3-phosphate => H+ + Phosphatidylglycerophosphate (dihexadec-9-enoyl, n-C16:1) + CMP C9H12N3O8P  (cytosol)

27. Phosphatidylglycerol phosphate phosphatase (n-C16:1), EC 3.1.3.27
   H2O + Phosphatidylglycerophosphate (dihexadec-9-enoyl, n-C16:1) => Phosphate + Phosphatidylglycerol (dihexadec-9-enoyl, n-C16:1)  (cytosol)

28. Lysophospholipase L2 (acyltransferase, 2-acyl-glycerophosphoethanolamine, n-C16:1)
   2-Acyl-sn-glycero-3-phosphoethanolamine (n-C16:1) + Phosphatidylglycerol (dihexadec-9-enoyl, n-C16:1) => Sn-Glycero-3-phosphoethanolamine + Acyl phosphatidylglycerol (n-C16:1)  (cytosol)

29. Lysophospholipase L2 (acyltransferase, 2-acyl-glycerophosphoglycerol, n-C16:1)
   2-Acyl-sn-glycero-3-phosphoglycerol (n-C16:1) + Phosphatidylglycerol (dihexadec-9-enoyl, n-C16:1) => Acyl phosphatidylglycerol (n-C16:1) + Glycerophosphoglycerol  (cytosol)

30. Phosphatidylglycerol synthase (n-C18:0), EC 2.7.8.5
   CDP-1,2-dioctadecanoylglycerol + Glycerol 3-phosphate => Phosphatidylglycerophosphate (dioctadecanoyl, n-C18:0) + H+ + CMP C9H12N3O8P  (cytosol)

31. Acyl-(acyl carrier protein):phosphate acyltransferase (C14:0)
   H+ + Myristoyl-ACP (n-C14:0ACP) + Phosphate => ACP + Tetradecanoyl-phosphate (n-C14:0)  (cytosol)

32. Acylphosphatase (C14:0)
   H2O + Tetradecanoyl-phosphate (n-C14:0) => 2 H+ + Tetradecanoate (n-C14:0) + Phosphate  (cytosol)

33. 2-acyl-glycerophospho-ethanolamine acyltransferase (n-C14:0)
   2-Acyl-sn-glycero-3-phosphoethanolamine (n-C14:0) + ATP C10H12N5O13P3 + Tetradecanoate (n-C14:0) => Phosphatidylethanolamine (ditetradecanoyl, n-C14:0) + Diphosphate + AMP C10H12N5O7P  (cytosol)

34. Acyl-(acyl carrier protein):phosphate acyltransferase (C14:1)
   H+ + Phosphate + Cis-tetradec-7-enoyl-[acyl-carrier protein] (n-C14:1) => Tetradecanoyl-phosphate (n-C14:1) + ACP  (cytosol)

35. Acylphosphatase (C14:1)
   H2O + Tetradecanoyl-phosphate (n-C14:1) => 2 H+ + Tetradecenoate (n-C14:1) + Phosphate  (cytosol)

36. 2-acyl-glycerophospho-ethanolamine acyltransferase (n-C14:1)
   2-Acyl-sn-glycero-3-phosphoethanolamine (n-C14:1) + ATP C10H12N5O13P3 + Tetradecenoate (n-C14:1) => Diphosphate + AMP C10H12N5O7P + Phosphatidylethanolamine (ditetradec-7-enoyl, n-C14:1)  (cytosol)

37. 2-acyl-glycerophospho-glycerol acyltransferase (n-C14:1)
   2-Acyl-sn-glycero-3-phosphoglycerol (n-C14:1) + ATP C10H12N5O13P3 + Tetradecenoate (n-C14:1) => Diphosphate + AMP C10H12N5O7P + Phosphatidylglycerol (ditetradec-7-enoyl, n-C14:1)  (cytosol)

38. Lysophospholipase L2 (acyltransferase, 2-acyl-glycerophosphoethanolamine, n-C14:1)
   2-Acyl-sn-glycero-3-phosphoethanolamine (n-C14:1) + Phosphatidylglycerol (ditetradec-7-enoyl, n-C14:1) => Sn-Glycero-3-phosphoethanolamine + Acyl phosphatidylglycerol (n-C14:1)  (cytosol)

39. Lysophospholipase L2 (acyltransferase, 2-acyl-glycerophosphoglycerol, n-C14:1)
   2-Acyl-sn-glycero-3-phosphoglycerol (n-C14:1) + Phosphatidylglycerol (ditetradec-7-enoyl, n-C14:1) => Glycerophosphoglycerol + Acyl phosphatidylglycerol (n-C14:1)  (cytosol)

40. Acyl-(acyl carrier protein):phosphate acyltransferase (C16:1)
   H+ + Cis-hexadec-9-enoyl-[acyl-carrier protein] (n-C16:1) + Phosphate => ACP + Hexadecanoyl-phosphate (n-C16:1)  (cytosol)

41. Acylphosphatase (C16:1)
   H2O + Hexadecanoyl-phosphate (n-C16:1) => 2 H+ + Hexadecenoate (n-C16:1) + Phosphate  (cytosol)

42. 2-acyl-glycerophospho-ethanolamine acyltransferase (n-C16:1)
   2-Acyl-sn-glycero-3-phosphoethanolamine (n-C16:1) + ATP C10H12N5O13P3 + Hexadecenoate (n-C16:1) => Phosphatidylethanolamine (dihexadec-9enoyl, n-C16:1) + Diphosphate + AMP C10H12N5O7P  (cytosol)

43. Cyclopropane fatty acid synthase (Phosphatidylethanolamine, n-C16:0), EC 2.1.1.79
   2 S-Adenosyl-L-methionine + Phosphatidylethanolamine (dihexadec-9enoyl, n-C16:1) => 2 H+ + Cyclopropane phosphatidylethanolamine (dihexadec-9,10-cyclo-anoyl, n-C16:0 cyclo) + 2 S-Adenosyl-L-homocysteine  (cytosol)

44. 2-acyl-glycerophospho-glycerol acyltransferase (n-C16:1)
   2-Acyl-sn-glycero-3-phosphoglycerol (n-C16:1) + ATP C10H12N5O13P3 + Hexadecenoate (n-C16:1) => Diphosphate + AMP C10H12N5O7P + Phosphatidylglycerol (dihexadec-9-enoyl, n-C16:1)  (cytosol)

45. Acyl-(acyl carrier protein):phosphate acyltransferase (C18:1)
   H+ + Cis-octadec-11-enoyl-[acyl-carrier protein] (n-C18:1) + Phosphate => ACP + Octadecanoyl-phosphate (n-C18:1)  (cytosol)

46. 1-hexadec-7-enoyl-sn-glycerol 3-phosphate O-acyltransferase (n-C16:1), EC 2.3.1.51
   1-hexadec-9-enoyl-sn-glycerol 3-phosphate + Cis-hexadec-9-enoyl-[acyl-carrier protein] (n-C16:1) => ACP + 1,2-dihexadec-9-enoyl-sn-glycerol 3-phosphate  (cytosol)

47. Phosphatidate phosphatase (n-C16:1)
   H2O + 1,2-dihexadec-9-enoyl-sn-glycerol 3-phosphate => 1,2-Diacyl-sn-glycerol (dihexadec-9-enoyl, n-C16:1) + Phosphate  (cytosol)

48. Diacylglycerol kinase (n-C16:1)
   1,2-Diacyl-sn-glycerol (dihexadec-9-enoyl, n-C16:1) + ATP C10H12N5O13P3 => ADP C10H12N5O10P2 + H+ + 1,2-dihexadec-9-enoyl-sn-glycerol 3-phosphate  (cytosol)

49. 1-octadec-7-enoyl-sn-glycerol 3-phosphate O-acyltransferase (n-C18:1), EC 2.3.1.51
   1-octadec-11-enoyl-sn-glycerol 3-phosphate + Cis-octadec-11-enoyl-[acyl-carrier protein] (n-C18:1) => 1,2-dioctadec-11-enoyl-sn-glycerol 3-phosphate + ACP  (cytosol)

50. CDP-diacylglycerol synthetase (n-C18:1), EC 2.7.7.41
   CTP C9H12N3O14P3 + H+ + 1,2-dioctadec-11-enoyl-sn-glycerol 3-phosphate => CDP-1,2-dioctadec-11-enoylglycerol + Diphosphate  (cytosol)

51. CDP-Diacylglycerol pyrophostatase (n-C18:1), EC 3.6.1.26
   CDP-1,2-dioctadec-11-enoylglycerol + H2O => 1,2-dioctadec-11-enoyl-sn-glycerol 3-phosphate + 2 H+ + CMP C9H12N3O8P  (cytosol)

52. Phosphatidate phosphatase (n-C18:1)
   H2O + 1,2-dioctadec-11-enoyl-sn-glycerol 3-phosphate => 1,2-Diacyl-sn-glycerol (dioctadec-11-enoyl, n-C18:1) + Phosphate  (cytosol)

53. Diacylglycerol kinase (n-C18:1)
   1,2-Diacyl-sn-glycerol (dioctadec-11-enoyl, n-C18:1) + ATP C10H12N5O13P3 => 1,2-dioctadec-11-enoyl-sn-glycerol 3-phosphate + ADP C10H12N5O10P2 + H+  (cytosol)

54. Aldose reductase (acetol)
   Acetol cytosol + H+ + NADH => NAD+ + (R)-Propane-1,2-diol  (cytosol)

55. CDP-Diacylglycerol pyrophostatase (n-C14:0), EC 3.6.1.26
   CDP-1,2-ditetradecanoylglycerol + H2O => 1,2-ditetradecanoyl-sn-glycerol 3-phosphate + 2 H+ + CMP C9H12N3O8P  (cytosol)

56. CDP-Diacylglycerol pyrophostatase (n-C16:1), EC 3.6.1.26
   CDP-1,2-dihexadec-9-enoylglycerol + H2O => 2 H+ + 1,2-dihexadec-9-enoyl-sn-glycerol 3-phosphate + CMP C9H12N3O8P  (cytosol)

57. Cyclopropane fatty acid synthase (Phosphatidylethanolamine, n-C18:0), EC 2.1.1.79
   2 S-Adenosyl-L-methionine + Phosphatidylethanolamine (dioctadec-11-enoyl, n-C18:1) => Cyclopropane phosphatidylethanolamine (dioctadec-11,12-cyclo-anoyl, n-C18:0 cyclo) + 2 H+ + 2 S-Adenosyl-L-homocysteine  (cytosol)

58. Cardiolipin hydrolase (periplasm, n-C16:0)
   Cardiolipin (tetrahexadecanoyl, n-C16:0) + H2O => Phosphatidylglycerol (dihexadecanoyl, n-C16:0) + 1,2-dihexadecanoyl-sn-glycerol 3-phosphate + H+  (periplasm)

59. Phosphatidate phosphatase (periplasmic, n-C16:0), EC 3.1.3.4
   H2O + 1,2-dihexadecanoyl-sn-glycerol 3-phosphate => Phosphate + 1,2-Diacyl-sn-glycerol (dihexadecanoyl, n-C16:0)  (periplasm)

60. Diacylglycerol kinase (n-C14:0)
   1,2-Diacyl-sn-glycerol (ditetradecanoyl, n-C14:0) + ATP C10H12N5O13P3 => 1,2-ditetradecanoyl-sn-glycerol 3-phosphate + ADP C10H12N5O10P2 + H+  (cytosol)

61. Diacylglycerol kinase (n-C18:0)
   1,2-Diacyl-sn-glycerol (dioctadecanoyl, n-C18:0) + ATP C10H12N5O13P3 => ADP C10H12N5O10P2 + H+ + 1,2-dioctadecanoyl-sn-glycerol 3-phosphate  (cytosol)

62. CDP-diacylglycerol synthetase (n-C18:0), EC 2.7.7.41
   CTP C9H12N3O14P3 + H+ + 1,2-dioctadecanoyl-sn-glycerol 3-phosphate => Diphosphate + CDP-1,2-dioctadecanoylglycerol  (cytosol)

63. CDP-Diacylglycerol pyrophostatase (n-C18:0), EC 3.6.1.26
   CDP-1,2-dioctadecanoylglycerol + H2O => 2 H+ + CMP C9H12N3O8P + 1,2-dioctadecanoyl-sn-glycerol 3-phosphate  (cytosol)

64. Phosphatidylserine syntase (n-C18:0), EC 2.7.8.8
   CDP-1,2-dioctadecanoylglycerol + ser-L => H+ + Phosphatidylserine (dioctadecanoyl, n-C18:0) + CMP C9H12N3O8P  (cytosol)

65. Glycerophosphodiester phosphodiesterase (Glycerophosphocholine), EC 3.1.4.2, 3.1.4.46
   Sn-Glycero-3-phosphocholine + H2O => Glycerol 3-phosphate + Choline C5H14NO + H+  (periplasm)

66. Lysophospholipase L1 (2-acylglycerophosphotidate, n-C16:0) (periplasm), EC 3.1.1.5
   1-hexadecanoyl-sn-glycerol 3-phosphate + H2O => Hexadecanoate (n-C16:0) + Glycerol 3-phosphate + H+  (periplasm)

67. Lysophospholipase L1 (2-acylglycerophosphoethanolamine, n-C14:1) (periplasm)
   1-Acyl-sn-glycero-3-phosphoethanolamine (n-C14:1) + H2O => Tetradecenoate (n-C14:1) + H+ + Sn-Glycero-3-phosphoethanolamine  (periplasm)

68. Lysophospholipase L1 (2-acylglycerophosphoglycerol, n-C14:0) (periplasm)
   1-Acyl-sn-glycero-3-phosphoglycerol (n-C14:0) + H2O => Tetradecanoate (n-C14:0) + H+ + Glycerophosphoglycerol  (periplasm)

69. Glycerophosphodiester phosphodiesterase (Glycerophosphoglycerol), EC 3.1.4.46
   Glycerophosphoglycerol + H2O => Glycerol 3-phosphate + Glycerol + H+  (periplasm)

70. Cardiolipin synthase (periplasmic, n-C12:0)
   2 Phosphatidylglycerol (didodecanoyl, n-C12:0) <=> Glycerol + Cardiolipin (tetradodecanoyl, n-C12:0)  (periplasm)

71. Cardiolipin hydrolase (periplasm, n-C12:0)
   Cardiolipin (tetradodecanoyl, n-C12:0) + H2O => Phosphatidylglycerol (didodecanoyl, n-C12:0) + 1,2-didodecanoyl-sn-glycerol 3-phosphate + H+  (periplasm)

72. Phospholipase A2 (phosphatidate, n-C12:0) (periplasm), EC 3.1.1.4
   H2O + 1,2-didodecanoyl-sn-glycerol 3-phosphate => Dodecanoate (n-C12:0) + 1-dodecanoyl-sn-glycerol 3-phosphate + H+  (periplasm)

73. Lysophospholipase L1 (2-acylglycerophosphotidate, n-C12:0) (periplasm), EC 3.1.1.5
   1-dodecanoyl-sn-glycerol 3-phosphate + H2O => Glycerol 3-phosphate + Dodecanoate (n-C12:0) + H+  (periplasm)

74. Phospholipase A1 (phosphatidylglycerol, n-C12:0) (periplasm)
   H2O + Phosphatidylglycerol (didodecanoyl, n-C12:0) => Dodecanoate (n-C12:0) + H+ + 2-Acyl-sn-glycero-3-phosphoglycerol (n-C12:0)  (periplasm)

75. Phospholipase A2 (phosphatidylglycerol, n-C12:0) (periplasm)
   H2O + Phosphatidylglycerol (didodecanoyl, n-C12:0) => 1-Acyl-sn-glycero-3-phosphoglycerol (n-C12:0) + Dodecanoate (n-C12:0) + H+  (periplasm)

76. Lysophospholipase L1 (2-acylglycerophosphoglycerol, n-C12:0) (periplasm)
   1-Acyl-sn-glycero-3-phosphoglycerol (n-C12:0) + H2O => Dodecanoate (n-C12:0) + H+ + Glycerophosphoglycerol  (periplasm)

77. Cardiolipin synthase (periplasmic, n-C14:1)
   2 Phosphatidylglycerol (ditetradec-7-enoyl, n-C14:1) <=> Cardiolipin (tetratetradec-7-enoyl, n-C14:1) + Glycerol  (periplasm)

78. Cardiolipin hydrolase (periplasm, n-C14:1)
   Cardiolipin (tetratetradec-7-enoyl, n-C14:1) + H2O => Phosphatidylglycerol (ditetradec-7-enoyl, n-C14:1) + 1,2-ditetradec-7-enoyl-sn-glycerol 3-phosphate + H+  (periplasm)

79. Phosphatidate phosphatase (periplasmic, n-C14:1)
   H2O + 1,2-ditetradec-7-enoyl-sn-glycerol 3-phosphate => Phosphate + 1,2-Diacyl-sn-glycerol (ditetradec-7-enoyl, n-C14:1)  (periplasm)

80. Phospholipase A2 (phosphatidate, n-C14:1) (periplasm), EC 3.1.1.4
   H2O + 1,2-ditetradec-7-enoyl-sn-glycerol 3-phosphate => Tetradecenoate (n-C14:1) + 1-tetradec-7-enoyl-sn-glycerol 3-phosphate + H+  (periplasm)

81. Lysophospholipase L1 (2-acylglycerophosphotidate, n-C14:1) (periplasm), EC 3.1.1.5
   1-tetradec-7-enoyl-sn-glycerol 3-phosphate + H2O => Glycerol 3-phosphate + Tetradecenoate (n-C14:1) + H+  (periplasm)

82. Phospholipase A1 (phosphatidylglycerol, n-C14:1) (periplasm)
   H2O + Phosphatidylglycerol (ditetradec-7-enoyl, n-C14:1) => 2-Acyl-sn-glycero-3-phosphoglycerol (n-C14:1) + Tetradecenoate (n-C14:1) + H+  (periplasm)

83. Cardiolipin synthase (periplasmic, n-C16:1)
   2 Phosphatidylglycerol (dihexadec-9-enoyl, n-C16:1) <=> Cardiolipin (tetrahexadec-9-enoyl, n-C16:1) + Glycerol  (periplasm)

84. Cardiolipin hydrolase (periplasm, n-C16:1)
   Cardiolipin (tetrahexadec-9-enoyl, n-C16:1) + H2O => Phosphatidylglycerol (dihexadec-9-enoyl, n-C16:1) + 1,2-dihexadec-9-enoyl-sn-glycerol 3-phosphate + H+  (periplasm)

85. Phosphatidate phosphatase (periplasmic, n-C16:1)
   H2O + 1,2-dihexadec-9-enoyl-sn-glycerol 3-phosphate => Phosphate + 1,2-Diacyl-sn-glycerol (dihexadec-9-enoyl, n-C16:1)  (periplasm)

86. Phospholipase A1 (phosphatidate, n-C16:1) (periplasm)
   H2O + 1,2-dihexadec-9-enoyl-sn-glycerol 3-phosphate => Hexadecenoate (n-C16:1) + 2-hexadec-9-enoyl-sn-glycerol 3-phosphate  (periplasm)

87. Phospholipase A2 (phosphatidate, n-C16:1) (periplasm)
   H2O + 1,2-dihexadec-9-enoyl-sn-glycerol 3-phosphate => 1-hexadec-9-enoyl-sn-glycerol 3-phosphate + Hexadecenoate (n-C16:1) + H+  (periplasm)

88. Phospholipase A2 (phosphatidylglycerol, n-C16:1) (periplasm)
   H2O + Phosphatidylglycerol (dihexadec-9-enoyl, n-C16:1) => 1-Acyl-sn-glycero-3-phosphoglycerol (n-C16:1) + Hexadecenoate (n-C16:1) + H+  (periplasm)

89. Cardiolipin synthase (periplasmic, n-C18:0)
   2 Phosphatidylglycerol (dioctadecanoyl, n-C18:0) <=> Glycerol + Cardiolipin (tetraoctadecanoyl, n-C18:0)  (periplasm)

90. Cardiolipin synthase (periplasmic, n-C18:1)
   2 Phosphatidylglycerol (dioctadec-11-enoyl, n-C18:1) <=> Glycerol + Cardiolipin (tetraoctadec-11-enoyl, n-C18:1)  (periplasm)

91. Cardiolipin hydrolase (periplasm, n-C18:1)
   Cardiolipin (tetraoctadec-11-enoyl, n-C18:1) + H2O => Phosphatidylglycerol (dioctadec-11-enoyl, n-C18:1) + 1,2-dioctadec-11-enoyl-sn-glycerol 3-phosphate + H+  (periplasm)

92. Phosphatidate phosphatase (periplasmic, n-C18:1)
   H2O + 1,2-dioctadec-11-enoyl-sn-glycerol 3-phosphate => Phosphate + 1,2-Diacyl-sn-glycerol (dioctadec-11-enoyl, n-C18:1)  (periplasm)

93. Phospholipase A1 (phosphatidate, n-C18:1) (periplasm)
   H2O + 1,2-dioctadec-11-enoyl-sn-glycerol 3-phosphate => Octadecenoate (n-C18:1) + 2-octadec-11-enoyl-sn-glycerol 3-phosphate  (periplasm)

94. Phospholipase A2 (phosphatidate, n-C18:1) (periplasm)
   H2O + 1,2-dioctadec-11-enoyl-sn-glycerol 3-phosphate => Octadecenoate (n-C18:1) + 1-octadec-11-enoyl-sn-glycerol 3-phosphate + H+  (periplasm)

95. Lysophospholipase L1 (2-acylglycerophosphotidate, n-C18:1) (periplasm)
   1-octadec-11-enoyl-sn-glycerol 3-phosphate + H2O => Octadecenoate (n-C18:1) + Glycerol 3-phosphate + H+  (periplasm)

96. Phospholipase A2 (phosphatidylglycerol, n-C18:1) (periplasm)
   H2O + Phosphatidylglycerol (dioctadec-11-enoyl, n-C18:1) => Octadecenoate (n-C18:1) + H+ + 1-Acyl-sn-glycero-3-phosphoglycerol (n-C18:1)  (periplasm)

97. Lysophospholipase L1 (2-acylglycerophosphoglycerol, n-C18:1) (periplasm)
   1-Acyl-sn-glycero-3-phosphoglycerol (n-C18:1) + H2O => Octadecenoate (n-C18:1) + H+ + Glycerophosphoglycerol  (periplasm)

98. Lysophospholipase L1 (2-acylglycerophosphoglycerol, n-C14:1) (periplasm)
   1-Acyl-sn-glycero-3-phosphoglycerol (n-C14:1) + H2O => Tetradecenoate (n-C14:1) + H+ + Glycerophosphoglycerol  (periplasm)

99. Lysophospholipase L2 (2-acylglycerophosphotidate, n-C12:0), EC 3.1.1.5
   2-dodecanoyl-sn-glycerol 3-phosphate + H2O => Dodecanoate (n-C12:0) + 2 H+ + Glycerol 3-phosphate  (cytosol)

100. Lysophospholipase L2 (2-acylglycerophosphotidate, n-C14:1), EC 3.1.1.5
   2-tetradec-7-enoyl-sn-glycerol 3-phosphate + H2O => 2 H+ + Tetradecenoate (n-C14:1) + Glycerol 3-phosphate  (cytosol)

101. Lysophospholipase L2 (2-acylglycerophosphotidate, n-C18:0), EC 3.1.1.5
   2-octadecanoyl-sn-glycerol 3-phosphate + H2O => 2 H+ + Octadecanoate (n-C18:0) + Glycerol 3-phosphate  (cytosol)

102. 2-acyl-glycerophospho-ethanolamine acyltransferase (n-C18:0), EC 2.3.1.40
   2-Acyl-sn-glycero-3-phosphoethanolamine (n-C18:0) + ATP C10H12N5O13P3 + Octadecanoate (n-C18:0) => Phosphatidylethanolamine (dioctadecanoyl, n-C18:0) + Diphosphate + AMP C10H12N5O7P  (cytosol)

103. 2-acyl-glycerophospho-glycerol acyltransferase (n-C18:0)
   2-Acyl-sn-glycero-3-phosphoglycerol (n-C18:0) + ATP C10H12N5O13P3 + Octadecanoate (n-C18:0) => Phosphatidylglycerol (dioctadecanoyl, n-C18:0) + Diphosphate + AMP C10H12N5O7P  (cytosol)

104. Lysophospholipase L2 (acyltransferase, 2-acyl-glycerophosphoethanolamine, n-C18:0)
   2-Acyl-sn-glycero-3-phosphoethanolamine (n-C18:0) + Phosphatidylglycerol (dioctadecanoyl, n-C18:0) => Sn-Glycero-3-phosphoethanolamine + Acyl phosphatidylglycerol (n-C18:0)  (cytosol)

105. Lysophospholipase L2 (acyltransferase, 2-acyl-glycerophosphoglycerol, n-C18:0)
   2-Acyl-sn-glycero-3-phosphoglycerol (n-C18:0) + Phosphatidylglycerol (dioctadecanoyl, n-C18:0) => Glycerophosphoglycerol + Acyl phosphatidylglycerol (n-C18:0)  (cytosol)

106. Lysophospholipase L2 (2-acylglycerophosphotidate, n-C18:1)
   2-octadec-11-enoyl-sn-glycerol 3-phosphate + H2O => 2 H+ + Octadecenoate (n-C18:1) + Glycerol 3-phosphate  (cytosol)

107. 2-acyl-glycerophospho-glycerol acyltransferase (n-C18:1)
   2-Acyl-sn-glycero-3-phosphoglycerol (n-C18:1) + ATP C10H12N5O13P3 + Octadecenoate (n-C18:1) => Diphosphate + Phosphatidylglycerol (dioctadec-11-enoyl, n-C18:1) + AMP C10H12N5O7P  (cytosol)

108. Cyclopropane fatty acid synthase (Phosphatidylglycerol, n-C18:0), EC 2.1.1.79
   2 S-Adenosyl-L-methionine + Phosphatidylglycerol (dioctadec-11-enoyl, n-C18:1) => 2 H+ + Cyclopropane phosphatidylglycerol (dioctadec-11,12-cyclo-anoyl, n-C18:0 cyclo) + 2 S-Adenosyl-L-homocysteine  (cytosol)

109. Lysophospholipase L2 (2-acylglycerophosphoethanolamine, n-C14:0)
   2-Acyl-sn-glycero-3-phosphoethanolamine (n-C14:0) + H2O => Sn-Glycero-3-phosphoethanolamine + H+ + Tetradecanoate (n-C14:0)  (cytosol)

110. Lysophospholipase L2 (2-acylglycerophosphoethanolamine, n-C14:1)
   2-Acyl-sn-glycero-3-phosphoethanolamine (n-C14:1) + H2O => Sn-Glycero-3-phosphoethanolamine + H+ + Tetradecenoate (n-C14:1)  (cytosol)

111. Lysophospholipase L2 (2-acylglycerophosphoethanolamine, n-C18:0), EC 3.1.1.5
   2-Acyl-sn-glycero-3-phosphoethanolamine (n-C18:0) + H2O => Sn-Glycero-3-phosphoethanolamine + H+ + Octadecanoate (n-C18:0)  (cytosol)

112. Lysophospholipase L2 (2-acylglycerophosphoethanolamine, n-C18:1)
   2-Acyl-sn-glycero-3-phosphoethanolamine (n-C18:1) + H2O => Sn-Glycero-3-phosphoethanolamine + H+ + Octadecenoate (n-C18:1)  (cytosol)

113. Lysophospholipase L2 (2-acylglycerophosphoglycerol, n-C12:0)
   2-Acyl-sn-glycero-3-phosphoglycerol (n-C12:0) + H2O => Dodecanoate (n-C12:0) + H+ + Glycerophosphoglycerol  (cytosol)

114. Lysophospholipase L2 (2-acylglycerophosphoglycerol, n-C14:0)
   2-Acyl-sn-glycero-3-phosphoglycerol (n-C14:0) + H2O => H+ + Glycerophosphoglycerol + Tetradecanoate (n-C14:0)  (cytosol)

115. Lysophospholipase L2 (2-acylglycerophosphoglycerol, n-C14:1)
   2-Acyl-sn-glycero-3-phosphoglycerol (n-C14:1) + H2O => H+ + Glycerophosphoglycerol + Tetradecenoate (n-C14:1)  (cytosol)

116. Lysophospholipase L2 (2-acylglycerophosphoglycerol, n-C16:1)
   2-Acyl-sn-glycero-3-phosphoglycerol (n-C16:1) + H2O => H+ + Hexadecenoate (n-C16:1) + Glycerophosphoglycerol  (cytosol)

117. Lysophospholipase L2 (2-acylglycerophosphoglycerol, n-C18:0)
   2-Acyl-sn-glycero-3-phosphoglycerol (n-C18:0) + H2O => H+ + Octadecanoate (n-C18:0) + Glycerophosphoglycerol  (cytosol)

118. Lysophospholipase L2 (2-acylglycerophosphoglycerol, n-C18:1)
   2-Acyl-sn-glycero-3-phosphoglycerol (n-C18:1) + H2O => H+ + Glycerophosphoglycerol + Octadecenoate (n-C18:1)  (cytosol)

119. Phosphatidylglycerol phosphate phosphatase (n-C14:0), EC 3.1.3.27
   H2O + Phosphatidylglycerophosphate (didodecanoyl, n-C12:0) => Phosphatidylglycerol (didodecanoyl, n-C12:0) + Phosphate  (cytosol)

120. Phosphatidylglycerol phosphate phosphatase (n-C14:0)
   H2O + Phosphatidylglycerophosphate (ditetradecanoyl, n-C14:0) => Phosphate + Phosphatidylglycerol (ditetradecanoyl, n-C14:0)  (cytosol)

121. Lysophospholipase L2 (acyltransferase, 2-acyl-glycerophosphoglycerol, n-C14:0)
   2-Acyl-sn-glycero-3-phosphoglycerol (n-C14:0) + Phosphatidylglycerol (ditetradecanoyl, n-C14:0) => Glycerophosphoglycerol + Acyl phosphatidylglycerol (n-C14:0)  (cytosol)

122. Phosphatidylglycerol phosphate phosphatase (periplasm, n-C14:0)
   H2O + Phosphatidylglycerophosphate (ditetradecanoyl, n-C14:0) => Phosphatidylglycerol (ditetradecanoyl, n-C14:0) + Phosphate  (periplasm)

123. Phosphatidylglycerol phosphate phosphatase (n-C14:1)
   H2O + Phosphatidylglycerophosphate (ditetradec-7-enoyl, n-C14:1) => Phosphate + Phosphatidylglycerol (ditetradec-7-enoyl, n-C14:1)  (cytosol)

124. Phosphatidylglycerol phosphate phosphatase (periplasm, n-C14:1)
   H2O + Phosphatidylglycerophosphate (ditetradec-7-enoyl, n-C14:1) => Phosphatidylglycerol (ditetradec-7-enoyl, n-C14:1) + Phosphate  (periplasm)

125. Phosphatidylglycerol phosphate phosphatase (n-C16:0), EC 3.1.3.27
   H2O + Phosphatidylglycerophosphate (dihexadecanoyl, n-C16:0) => Phosphatidylglycerol (dihexadecanoyl, n-C16:0) + Phosphate  (cytosol)

126. Phosphatidylglycerol phosphate phosphatase (periplasm, n-C16:1), EC 3.1.3.27
   H2O + Phosphatidylglycerophosphate (dihexadec-9-enoyl, n-C16:1) => Phosphatidylglycerol (dihexadec-9-enoyl, n-C16:1) + Phosphate  (periplasm)

127. Phosphatidylglycerol phosphate phosphatase (periplasm, n-C18:0), EC 3.1.3.27
   H2O + Phosphatidylglycerophosphate (dioctadecanoyl, n-C18:0) => Phosphate + Phosphatidylglycerol (dioctadecanoyl, n-C18:0)  (periplasm)

128. Phospholipase A1 (phosphatidylglycerol, n-C18:0) (periplasm)
   H2O + Phosphatidylglycerol (dioctadecanoyl, n-C18:0) => 2-Acyl-sn-glycero-3-phosphoglycerol (n-C18:0) + Octadecanoate (n-C18:0) + H+  (periplasm)

129. Phosphatidylglycerol phosphate phosphatase (n-C18:1), EC 3.1.3.27
   H2O + Phosphatidylglycerophosphate (dioctadec-11-enoyl, n-C18:1) => Phosphate + Phosphatidylglycerol (dioctadec-11-enoyl, n-C18:1)  (cytosol)

130. Phosphatidylglycerol phosphate phosphatase (periplasm, n-C18:1), EC 3.1.3.27
   H2O + Phosphatidylglycerophosphate (dioctadec-11-enoyl, n-C18:1) => Phosphatidylglycerol (dioctadec-11-enoyl, n-C18:1) + Phosphate  (periplasm)

131. Phospholipase A1 (phosphatidate, n-C18:0) (periplasm), EC 3.1.1.32
   H2O + 1,2-dioctadecanoyl-sn-glycerol 3-phosphate => 2-octadecanoyl-sn-glycerol 3-phosphate + Octadecanoate (n-C18:0)  (periplasm)

132. Phospholipase A1 (phosphatidylethanolamine, n-C12:0) (periplasm)
   H2O + Phosphatidylethanolamine (didodecanoyl, n-C12:0) => Dodecanoate (n-C12:0) + 2-Acyl-sn-glycero-3-phosphoethanolamine (n-C12:0) + H+  (periplasm)

133. Phospholipase A1 (phosphatidylethanolamine, n-C16:1) (periplasm)
   H2O + Phosphatidylethanolamine (dihexadec-9enoyl, n-C16:1) => 2-Acyl-sn-glycero-3-phosphoethanolamine (n-C16:1) + Hexadecenoate (n-C16:1) + H+  (periplasm)

134. Phospholipase A1 (phosphatidylethanolamine, n-C18:0) (periplasm), EC 3.1.1.32
   H2O + Phosphatidylethanolamine (dioctadecanoyl, n-C18:0) => 2-Acyl-sn-glycero-3-phosphoethanolamine (n-C18:0) + Octadecanoate (n-C18:0) + H+  (periplasm)

135. Phospholipase A2 (phosphatidate, n-C14:0) (periplasm), EC 3.1.1.4
   H2O + 1,2-ditetradecanoyl-sn-glycerol 3-phosphate => Tetradecanoate (n-C14:0) + 1-tetradecanoyl-sn-glycerol 3-phosphate + H+  (periplasm)

136. Lysophospholipase L1 (2-acylglycerophosphotidate, n-C14:0) (periplasm), EC 3.1.1.5
   1-tetradecanoyl-sn-glycerol 3-phosphate + H2O => Tetradecanoate (n-C14:0) + Glycerol 3-phosphate + H+  (periplasm)

137. Phospholipase A2 (phosphatidate, n-C18:0) (periplasm), EC 3.1.1.4
   H2O + 1,2-dioctadecanoyl-sn-glycerol 3-phosphate => 1-octadecanoyl-sn-glycerol 3-phosphate + Octadecanoate (n-C18:0) + H+  (periplasm)

138. Phospholipase A2 (phosphatidylethanolamine, n-C14:0) (periplasm)
   H2O + Phosphatidylethanolamine (ditetradecanoyl, n-C14:0) => Tetradecanoate (n-C14:0) + 1-Acyl-sn-glycero-3-phosphoethanolamine (n-C14:0) + H+  (periplasm)

139. Lysophospholipase L1 (2-acylglycerophosphoethanolamine, n-C14:0) (periplasm)
   1-Acyl-sn-glycero-3-phosphoethanolamine (n-C14:0) + H2O => Tetradecanoate (n-C14:0) + H+ + Sn-Glycero-3-phosphoethanolamine  (periplasm)

140. Phospholipase A2 (phosphatidylethanolamine, n-C16:0) (periplasm)
   H2O + Phosphatidylethanolamine (dihexadecanoyl, n-C16:0) => Hexadecanoate (n-C16:0) + 1-Acyl-sn-glycero-3-phosphoethanolamine (n-C16:0) + H+  (periplasm)

141. Phospholipase A2 (phosphatidylethanolamine, n-C16:1) (periplasm)
   H2O + Phosphatidylethanolamine (dihexadec-9enoyl, n-C16:1) => 1-Acyl-sn-glycero-3-phosphoethanolamine (n-C16:1) + Hexadecenoate (n-C16:1) + H+  (periplasm)

142. Phospholipase A2 (phosphatidylethanolamine, n-C18:0) (periplasm)
   H2O + Phosphatidylethanolamine (dioctadecanoyl, n-C18:0) => 1-Acyl-sn-glycero-3-phosphoethanolamine (n-C18:0) + Octadecanoate (n-C18:0) + H+  (periplasm)

143. Lysophospholipase L1 (2-acylglycerophosphoethanolamine, n-C18:0) (periplasm)
   1-Acyl-sn-glycero-3-phosphoethanolamine (n-C18:0) + H2O => Octadecanoate (n-C18:0) + H+ + Sn-Glycero-3-phosphoethanolamine  (periplasm)

144. Phospholipase A2 (phosphatidylethanolamine, n-C18:1) (periplasm)
   H2O + Phosphatidylethanolamine (dioctadec-11-enoyl, n-C18:1) => Octadecenoate (n-C18:1) + 1-Acyl-sn-glycero-3-phosphoethanolamine (n-C18:1) + H+  (periplasm)

145. Lysophospholipase L1 (2-acylglycerophosphoethanolamine, n-C18:1) (periplasm)
   1-Acyl-sn-glycero-3-phosphoethanolamine (n-C18:1) + H2O => Octadecenoate (n-C18:1) + H+ + Sn-Glycero-3-phosphoethanolamine  (periplasm)

146. Phosphatidylserine syntase (n-C12:0), EC 2.7.8.8
   CDP-1,2-didodecanoylglycerol + ser-L => H+ + Phosphatidylserine (didodecanoyl, n-C12:0) + CMP C9H12N3O8P  (cytosol)

147. Phosphatidylserine decarboxylase (n-C12:0), EC 4.1.1.65
   H+ + Phosphatidylserine (didodecanoyl, n-C12:0) => CO2 + Phosphatidylethanolamine (didodecanoyl, n-C12:0)  (cytosol)

148. Phosphatidylserine syntase (n-C14:0)
   CDP-1,2-ditetradecanoylglycerol + ser-L => H+ + Phosphatidylserine (ditetradecanoyl, n-C14:0) + CMP C9H12N3O8P  (cytosol)

149. Phosphatidylserine syntase (n-C16:1), EC 2.7.8.8
   CDP-1,2-dihexadec-9-enoylglycerol + ser-L => H+ + Phosphatidylserine (dihexadec-9-enoyl, n-C16:1) + CMP C9H12N3O8P  (cytosol)

150. Phosphatidylserine decarboxylase (n-C16:1), EC 4.1.1.65
   H+ + Phosphatidylserine (dihexadec-9-enoyl, n-C16:1) => CO2 + Phosphatidylethanolamine (dihexadec-9enoyl, n-C16:1)  (cytosol)

151. CDP-Diacylglycerol pyrophostatase (n-C16:0), EC 3.6.1.26
   CDP-1,2-dihexadecanoylglycerol + H2O => 2 H+ + CMP C9H12N3O8P + 1,2-dihexadecanoyl-sn-glycerol 3-phosphate  (cytosol)

152. CDP-diacylglycerol synthetase (n-C16:0), EC 2.7.7.41
   CTP C9H12N3O14P3 + H+ + 1,2-dihexadecanoyl-sn-glycerol 3-phosphate => CDP-1,2-dihexadecanoylglycerol + Diphosphate  (cytosol)

153. Phosphatidylserine syntase (n-C16:0), EC 2.7.8.8
   CDP-1,2-dihexadecanoylglycerol + ser-L => Phosphatidylserine (dihexadecanoyl, n-C16:0) + H+ + CMP C9H12N3O8P  (cytosol)

154. Phosphatidylserine decarboxylase (n-C16:0), EC 4.1.1.65
   H+ + Phosphatidylserine (dihexadecanoyl, n-C16:0) => CO2 + Phosphatidylethanolamine (dihexadecanoyl, n-C16:0)  (cytosol)

155. Phosphatidate phosphatase (n-C16:0), EC 3.1.3.4
   H2O + 1,2-dihexadecanoyl-sn-glycerol 3-phosphate => Phosphate + 1,2-Diacyl-sn-glycerol (dihexadecanoyl, n-C16:0)  (cytosol)